One subsystem of EMBL GEMs Prevotella buccalis ATCC 35310, a genome-scale metabolic model of Prevotella buccalis ATCC 35310: 4 reactions and 5 genes.
The model file names no subsystems; reactions are grouped by the subsystem or pathway that their identifiers have in BiGG, VMH, KEGG or MetaCyc, so a group may be only a fragment of its pathway.

- L-Aspartate 4-semialdehyde + H+ + NADPH + Putrescine -> H2O + NADP+ + Carboxyspermidine in the cytosol. Carboxyspermidine dehydrogenase (EC 1.5.1.43), encoded by WP_004349648.1.
- H+ + Carboxyspermidine -> CO2 + Spermidine in the cytosol. Carboxynorspermidine decarboxylase (EC 4.1.1.96), encoded by WP_040562877.1.
- Glyceraldehyde 3-phosphate + L-Glutamine + Alpha-D-Ribose 5-phosphate -> L-Glutamate + H+ + 3 H2O + Phosphate + Pyridoxal 5'-phosphate in the cytosol. Pyridoxal-5-phosphate synthase, encoded by WP_004348531.1 and WP_004348534.1.
- N2-Acetyl-L-ornithine + L-Glutamate <-> N-Acetyl-L-glutamate + Ornithine in the cytosol. Ornithine transacetylase (EC 2.3.1.35), encoded by WP_040563295.1.

Genes: WP_040562877.1, WP_004349648.1, WP_040563295.1, WP_004348531.1, WP_004348534.1

Subsystem: Amino Acid Metabolism